Lactobacillus paracasei COM0101 (Tjmoutinho/Lactobacillus): Glycerophospholipid metabolism
Organism: Lacticaseibacillus paracasei COM0101
10 reactions and 11 genes.
The model file names no subsystems; reactions are grouped by the subsystem or pathway that their identifiers have in BiGG, VMH, KEGG or MetaCyc, so a group may be only a fragment of its pathway.

reaction | equation | compartment | EC | gene rule | PMID
rxn00758_c: sn-Glycero-3-phosphocholine glycerophosphohydrolase | H2O + Glycerophosphocholine → H+ + Glycerol-3-phosphate + Choline | cytosol | 3.1.4.2, 3.1.4.46 | 1226299_._3_._peg_._264 or 1226299_._3_._peg_._640 or 1226299_._3_._peg_._956 or 1226299_._3_._peg_._957 | -
rxn00612_c: sn-Glycerol-3-phosphate:NADP+ 2-oxidoreductase | NADP + Glycerol-3-phosphate ⇌ NADPH + H+ + Glycerone-phosphate | cytosol | 1.1.1.94 | 1226299_._3_._peg_._2357 or 1226299_._3_._peg_._2357 | -
rxn00611_c: sn-Glycerol-3-phosphate:NAD+ 2-oxidoreductase | NAD + Glycerol-3-phosphate ⇌ NADH + H+ + Glycerone-phosphate | cytosol | 1.1.1.8, 1.1.1.94 | 1226299_._3_._peg_._2357 or 1226299_._3_._peg_._2357 | -
rxn05919_c: Acyl-CoA:glycerone-phosphate O-acyltransferase | Glycerone-phosphate + Acyl-CoA ⇌ CoA + Acylglycerone phosphate | cytosol | 2.3.1.42 | 1226299_._3_._peg_._1599 | -
rxn00616_c: sn-Glycerol-3-phosphate:(acceptor) 2-oxidoreductase | FAD + H+ + Glycerol-3-phosphate ⇌ Glycerone-phosphate + FADH2 | cytosol | 1.1.5.3, 1.1.99.5 | 1226299_._3_._peg_._2158 or 1226299_._3_._peg_._2159 | -
rxn01073_c: sn-Glycero-3-phosphoethanolamine glycerophosphohydrolase | H2O + Glycerophosphoethanolamine ⇌ H+ + Glycerol-3-phosphate + Aminoethanol | cytosol | 3.1.4.2, 3.1.4.46 | 1226299_._3_._peg_._264 or 1226299_._3_._peg_._640 or 1226299_._3_._peg_._956 or 1226299_._3_._peg_._957 | -
rxn00621_c: CTP:sn-glycerol-3-phosphate cytidylyltransferase | CTP + Glycerol-3-phosphate → PPi + CDPglycerol | cytosol | 2.7.7.39 | - | -
rxn00539_c: ethanolamine ammonia-lyase (acetaldehyde-forming) | Aminoethanol ⇌ NH3 + Acetaldehyde | cytosol | 4.3.1.7 | 1226299_._3_._peg_._1513 | -
rxn00751_c: ATP:choline phosphotransferase | ATP + Choline ⇌ ADP + H+ + Phosphocholine | cytosol | 2.7.1.32 | 1226299_._3_._peg_._333 | -
rxn01479_c: CTP:ethanolamine-phosphate cytidylyltransferase | CTP + Phosphoethanolamine ⇌ PPi + CDPethanolamine | cytosol | 2.7.7.14 | 1226299_._3_._peg_._1346 | -

Genes: 1226299_._3_._peg_._1513, 1226299_._3_._peg_._2357, 1226299_._3_._peg_._264, 1226299_._3_._peg_._640, 1226299_._3_._peg_._956, 1226299_._3_._peg_._957, 1226299_._3_._peg_._1346, 1226299_._3_._peg_._333, 1226299_._3_._peg_._1599, 1226299_._3_._peg_._2158, 1226299_._3_._peg_._2159